One subsystem of Lactobacillus kunkeei strain MP2 (Tjmoutinho/Lactobacillus), a genome-scale metabolic model of Apilactobacillus kunkeei: 5 reactions and 3 genes.
The model file names no subsystems; reactions are grouped by the subsystem or pathway that their identifiers have in BiGG, VMH, KEGG or MetaCyc, so a group may be only a fragment of its pathway.

1. UTP:D-Tagatose 6-phosphate 1-phosphotransferase, EC 2.7.1.11
   UTP + D-Tagatose 6-phosphate ⇌ UDP + H+ + D-Tagatose 1,6-biphosphate  (cytosol)
   Genes: 148814_._16_._peg_._1382 or 148814_._16_._peg_._945

2. CTP:D-Tagatose 6-phosphate 1-phosphotransferase, EC 2.7.1.11
   CTP + D-Tagatose 6-phosphate ⇌ H+ + CDP + D-Tagatose 1,6-biphosphate  (cytosol)
   Genes: 148814_._16_._peg_._1382 or 148814_._16_._peg_._945

3. ATP:D-tagatose-6-phosphate 1-phosphotransferase, EC 2.7.1.11, 2.7.1.144, 2.7.1.56
   ATP + D-Tagatose 6-phosphate ⇌ ADP + H+ + D-Tagatose 1,6-biphosphate  (cytosol)
   Genes: 148814_._16_._peg_._1382 or 148814_._16_._peg_._945

4. ITP:D-Tagatose 6-phosphate 1-phosphotransferase, EC 2.7.1.11
   ITP + D-Tagatose 6-phosphate ⇌ H+ + IDP + D-Tagatose 1,6-biphosphate  (cytosol)
   Genes: 148814_._16_._peg_._1382 or 148814_._16_._peg_._945

5. UDPglucose 4-epimerase, EC 5.1.3.2
   UDP-glucose ⇌ UDP-galactose  (cytosol)
   Genes: 148814_._16_._peg_._801

Subsystem: Galactose metabolism